Path2Models BMID000000141514: Cyanoamino acid metabolism
Organism: Sulfolobus islandicus (strain Y.G.57.14 / Yellowstone #1)
9 reactions and 6 genes.
The model assigns no subsystems; reactions are grouped by the KEGG pathway of their KEGG reaction, so a group may be only a fragment of its pathway. Arrows are two-way because the pipeline did not curate directions.

- (6R)-5,10-methylenetetrahydrofolate + H2O + glycine <-> L-serine + (6S)-5,6,7,8-tetrahydrofolate in the intracellular. 5,10-Methylenetetrahydrofolate:glycine hydroxymethyltransferase (EC 2.1.2.1), encoded by glyA [YG5714_1587] or gcvT [YG5714_1296] or MetaCyc_GHF0_1644_MONOMER.
- H2O + gamma-Glutamyl-beta-cyanoalanine <-> H(+) + 3-cyano-L-alaninate + L-glutamate in the intracellular. (5-Glutamyl)-peptide:amino-acid 5-glutamyltransferase (EC 2.3.2.2), encoded by YG5714_RS11180 [YG5714_2270].
- H2O + gamma-glutamyl-beta-aminopropiononitrile <-> β-aminopropionitrile + L-glutamate in the intracellular. gamma-Glutamyl-beta-aminopropiononitrile amidohydrolase (EC 2.3.2.2), encoded by YG5714_RS11180 [YG5714_2270].
- H2O + linamarin <-> beta-D-glucose + 2-hydroxy-2-methylpropanenitrile in the intracellular. RXN-5341.c (EC 3.2.1.21), encoded by YG5714_RS12065 [YG5714_2461].
- beta-D-glucose + (2R)-2-hydroxy-2-methylbutanenitrile <-> lotaustralin + H2O in the intracellular. RXN-9674.c (EC 3.2.1.21), encoded by YG5714_RS12065 [YG5714_2461].
- H2O + dhurrin <-> beta-D-glucose + (S)-4-hydroxymandelonitrile in the intracellular. RXN-9588.c (EC 3.2.1.-, 3.2.1.21), encoded by YG5714_RS12065 [YG5714_2461].
- H2O + (R)-amygdalin <-> (R)-prunasin + D-glucopyranose in the intracellular. amygdalin beta-glucosidase (EC 3.2.1.117, 3.2.1.21), encoded by YG5714_RS12065 [YG5714_2461].
- H2O + (R)-prunasin <-> mandelonitrile + D-glucopyranose in the intracellular. (R)-Prunasin beta-D-glucohydrolase (EC 3.2.1.118, 3.2.1.21), encoded by YG5714_RS12065 [YG5714_2461].
- formamide + H2O <-> NH4(+) + formate in the intracellular. Formamide amidohydrolase (EC 3.5.1.49), encoded by MetaCyc_GHF0_2748_MONOMER.

Genes: glyA, gcvT, MetaCyc_GHF0_1644_MONOMER, YG5714_RS11180, YG5714_RS12065, MetaCyc_GHF0_2748_MONOMER